A KEGG organism pathway
Organism: Rippkaea orientalis PCC 8802 (Prokaryotes > Bacteria > Cyanobacteriota > Rippkaea)
Derived from the reference map by orthology, which does not show that the pathway is active here.

Reaction sequence 1
1. Acetyl-CoA <=> Acetyl phosphate. Acetyl-CoA + Orthophosphate <=> CoA + Acetyl phosphate (R00230, EC 2.3.1.8). Catalysed by phosphate acetyltransferase: Cyan8802_2640.
2. Acetyl phosphate <=> Acetate. ATP + Acetate <=> ADP + Acetyl phosphate (R00315, EC 2.7.2.1). Catalysed by acetate kinase: Cyan8802_3937.

Further reactions
  Taurine => 5-L-Glutamyl-taurine. (5-L-Glutamyl)-peptide + Taurine <=> Peptide + 5-L-Glutamyl-taurine (R01687, EC 2.3.2.2). Catalysed by gamma-glutamyltranspeptidase / glutathione hydrolase: Cyan8802_0533.
  L-Alanine <=> Pyruvate. L-Alanine + NAD+ + H2O <=> Pyruvate + Ammonia + NADH + H+ (R00396, EC 1.4.1.1). Catalysed by alanine dehydrogenase: Cyan8802_1635.

This pathway is Taurine and hypotaurine metabolism - Rippkaea orientalis PCC 8802.
KEGG pathway cyh00430
Class: Metabolism > Metabolism of other amino acids

Modules complete in this genome
  Phosphate acetyltransferase-acetate kinase pathway, acetyl-CoA => acetate (M00579)
